Phenylalanine metabolism in Acinetobacter baumannii Naval 72
Subsystem of AGORA2 Acinetobacter baumannii Naval 72, a genome-scale metabolic model of Acinetobacter baumannii Naval 72, version 2.01. It holds 18 reactions and 24 genes.

- D-Erythrose 4-phosphate + H2O + Phosphoenolpyruvate → 2-Dehydro-3-deoxy-D-arabino-heptonate 7-phosphate + phosphate in the cytosol. 3-deoxy-D-arabino-heptulosonate 7-phosphate synthetase (EC 4.1.2.15), encoded by unknown genes and (ACINNAV72_RS05480 or ACINNAV72_RS06425). MetaNetX MNXR1486.
- 2-Dehydro-3-deoxy-D-arabino-heptonate 7-phosphate → 3-Dehydroquinate + phosphate in the cytosol. 3-dehydroquinate synthase (EC 4.2.3.4), encoded by ACINNAV72_RS11275. MetaNetX MNXR1594.
- 3-Dehydroquinate → 3-Dehydroshikimate + H2O in the cytosol. 3-dehydroquinate dehydratase, irreversible (EC 4.2.1.10), encoded by ACINNAV72_RS15490 or ACINNAV72_RS06955. MetaNetX MNXR55233.
- 3-Dehydroshikimate → Protocatechuate + H2O in the cytosol. 3-Dehydroshikimate hydro-lyase (EC 4.2.1.118), encoded by ACINNAV72_RS15495. MetaNetX MNXR68718.
- 3-Dehydroshikimate + H+ + NADPH ⇌ NADP+ + Shikimate in the cytosol. shikimate dehydrogenase (EC 1.1.1.25), encoded by ACINNAV72_RS11660. MetaNetX MNXR55917.
- ATP + Shikimate → ADP + H+ + Shikimate 5-phosphate in the cytosol. shikimate kinase (EC 2.7.1.71), encoded by 903908.3.1379_1.peg. MetaNetX MNXR4842.
- Phosphoenolpyruvate + Shikimate 5-phosphate ⇌ 5-O-(1-Carboxyvinyl)-3-phosphoshikimate + phosphate in the cytosol. 3-phosphoshikimate 1-carboxyvinyltransferase (EC 2.5.1.19), encoded by 903908.3.835_23_6.peg. MetaNetX MNXR4464.
- 5-O-(1-Carboxyvinyl)-3-phosphoshikimate → chorismate + phosphate in the cytosol. chorismate synthase (EC 4.2.3.5), encoded by 903908.3.231.peg. MetaNetX MNXR1160.
- chorismate → Prephenate in the cytosol. chorismate mutase (EC 5.4.99.5), encoded by 903908.3.836_10_13.peg. MetaNetX MNXR1159.
- L-Arogenate + Oxaloacetate ⇌ L-aspartate + Prephenate in the cytosol. L-arogenate:2-oxoglutarate aminotransferase (EC 2.6.1.57), encoded by 903908.3.1102_21.peg or 903908.3.1165_21.peg or 903908.3.2385_16.peg or 903908.3.2399_20.peg or 903908.3.2605_21.peg or 903908.3.2611_21.peg or 903908.3.2695_21.peg or 903908.3.484_21.peg or 903908.3.855_21.peg. MetaNetX MNXR8691.
- H+ + Prephenate → CO2 + H2O + keto-phenylpyruvate in the cytosol. prephenate dehydratase (EC 4.2.1.51), encoded by 903908.3.836_10_13.peg. MetaNetX MNXR4404.
- 2-Oxoglutarate + L-phenylalanine ⇌ L-glutamate + keto-phenylpyruvate in the cytosol. Phenylalanine Transaminase (EC 2.6.1.1, 2.6.1.42, 2.6.1.5, 2.6.1.57, 2.6.1.58, 2.6.1.9), encoded by 903908.3.1102_21.peg or 903908.3.1165_21.peg or 903908.3.2385_16.peg or 903908.3.2399_20.peg or 903908.3.2605_21.peg or 903908.3.2611_21.peg or 903908.3.2695_21.peg or 903908.3.484_21.peg or 903908.3.855_21.peg. Rhea 25155; KEGG R00694; MetaNetX MNXR102631.
- O2 + keto-phenylpyruvate → 2-Hydroxyphenylacetate + CO2 in the cytosol. Phenylpyruvate:Oxygen Oxidoreductase (Hydroxylating, Decarboxylating) (EC 1.13.11.27), encoded by ACINNAV72_RS10025. Rhea 31110; KEGG R01372; MetaNetX MNXR103126.
- Pyrroloquinoline-quinone + Quinate → 3-Dehydroquinate + Reduced pyrroloquinoline-quinone in the cytosol. Quinate:pyrroloquinoline-quinone 5-oxidoreductase (EC 1.1.99.25), encoded by ACINNAV72_RS15505. MetaNetX MNXR84091.
- H2O + NAD+ + phenylacetaldehyde → 2 H+ + NADH + phenylacetate in the cytosol. Phenylacetaldehyde:NAD+ Oxidoreductase Phenylalanine Metabolism Styrene Degradation (EC 1.2.1.5), encoded by ACINNAV72_RS15635. MetaNetX MNXR652.
- ATP + CoA + phenylacetate → AMP + phenylacetyl-CoA(4-) + Diphosphate in the cytosol. Phenylacetate Coenzyme A Ligase (EC 6.2.1.30), encoded by ACINNAV72_RS12400. Rhea 20959; KEGG R02539; MetaNetX MNXR102315.
- H2O + O2 + phenylacetyl-CoA(4-) → cis-dihydrodiol derivative of phenylacetyl-CoA in the cytosol. predicted multicomponent oxygenase/reductase subunit for phenylacetic acid degradation (EC 1.14.13.149), no gene assigned.
- CoA + cis-dihydrodiol derivative of phenylacetyl-CoA + H2O → Acetyl-CoA + 3-hydroxyadipyl-CoA in the cytosol. Beta-ketoadipyl-CoA thiolase (EC 2.3.1.16), no gene assigned.

Genes: 903908.3.836_10_13.peg, 903908.3.231.peg, ACINNAV72_RS05480, ACINNAV72_RS06425, ACINNAV72_RS11275, ACINNAV72_RS15490, ACINNAV72_RS06955, ACINNAV72_RS15495, 903908.3.1102_21.peg, 903908.3.1165_21.peg, 903908.3.2385_16.peg, 903908.3.2399_20.peg, 903908.3.2605_21.peg, 903908.3.2611_21.peg, 903908.3.2695_21.peg, 903908.3.484_21.peg, 903908.3.855_21.peg, ACINNAV72_RS12400, ACINNAV72_RS10025, 903908.3.835_23_6.peg, ACINNAV72_RS15505, ACINNAV72_RS11660, 903908.3.1379_1.peg, ACINNAV72_RS15635